Transport in an organism or community that the file does not name (part 1 of 2)
Subsystem of Aliivibrio_sp_A26_bc70_testmultiplegenomes (TheMEMOLab/SalmonMicrobialGenomeAtlas_SMGA), a genome-scale metabolic model of an organism or community that the file does not name. It holds 145 reactions and 220 genes.
The model file names no subsystems; reactions are grouped by the subsystem or pathway that their identifiers have in BiGG, VMH, KEGG or MetaCyc, so a group may be only a fragment of its pathway.

1. trehalose transport via PEP Pyr PTS (R_rxn02005)
   Trehalose [extracellular space] + Phosphoenolpyruvate [cytosol] ⇌ Pyruvate [cytosol] + Alpha,alpha'-Trehalose 6-phosphate [cytosol]
   Genes: Aliivibrio_sp._A26_bc70__testmultiplegenomes.RAST.CDS.3567 or Aliivibrio_sp._A26_bc70__testmultiplegenomes.RAST.CDS.3567 or (Aliivibrio_sp._A26_bc70__testmultiplegenomes.RAST.CDS.783 or Aliivibrio_sp._A26_bc70__testmultiplegenomes.RAST.CDS.4227)

2. N Acetyl D glucosamine transport via PEP Pyr PTS (R_rxn05485)
   N-Acetyl-D-glucosamine [extracellular space] + Phosphoenolpyruvate [cytosol] ⇌ Pyruvate [cytosol] + N-Acetyl-D-glucosamine 6-phosphate [cytosol]
   Genes: Aliivibrio_sp._A26_bc70__testmultiplegenomes.RAST.CDS.783 or Aliivibrio_sp._A26_bc70__testmultiplegenomes.RAST.CDS.4227

3. arbutin transport via PEP Pyr PTS (R_rxn05501)
   Arbutin [extracellular space] + Phosphoenolpyruvate [cytosol] ⇌ Pyruvate [cytosol] + Arbutin 6-phosphate [cytosol]
   Genes: Aliivibrio_sp._A26_bc70__testmultiplegenomes.RAST.CDS.783 or Aliivibrio_sp._A26_bc70__testmultiplegenomes.RAST.CDS.4227

4. cellobiose transport via PEP Pyr PTS (R_rxn05518)
   Cellobiose [extracellular space] + Phosphoenolpyruvate [cytosol] ⇌ Pyruvate [cytosol] + 6-Phospho-beta-D-glucosyl-(1,4)-D-glucose [cytosol]
   Genes: Aliivibrio_sp._A26_bc70__testmultiplegenomes.RAST.CDS.1574 or Aliivibrio_sp._A26_bc70__testmultiplegenomes.RAST.CDS.1575

5. D fructose transport via PEP Pyr PTS (R_rxn05560)
   D-Fructose [extracellular space] + Phosphoenolpyruvate [cytosol] ⇌ Pyruvate [cytosol] + D-Fructose 1-phosphate [cytosol]
   Genes: (Aliivibrio_sp._A26_bc70__testmultiplegenomes.RAST.CDS.3226 or Aliivibrio_sp._A26_bc70__testmultiplegenomes.RAST.CDS.3986) or ((Aliivibrio_sp._A26_bc70__testmultiplegenomes.RAST.CDS.783 or Aliivibrio_sp._A26_bc70__testmultiplegenomes.RAST.CDS.4227) and Aliivibrio_sp._A26_bc70__testmultiplegenomes.RAST.CDS.4230) or Aliivibrio_sp._A26_bc70__testmultiplegenomes.RAST.CDS.3986 or (Aliivibrio_sp._A26_bc70__testmultiplegenomes.RAST.CDS.3984 or Aliivibrio_sp._A26_bc70__testmultiplegenomes.RAST.CDS.3176 or Aliivibrio_sp._A26_bc70__testmultiplegenomes.RAST.CDS.3226) or (Aliivibrio_sp._A26_bc70__testmultiplegenomes.RAST.CDS.3984 or Aliivibrio_sp._A26_bc70__testmultiplegenomes.RAST.CDS.3176 or Aliivibrio_sp._A26_bc70__testmultiplegenomes.RAST.CDS.3226)

6. Galactitol transport via PEP Pyr PTS (R_rxn05567)
   Galactitol [extracellular space] + Phosphoenolpyruvate [cytosol] ⇌ Pyruvate [cytosol] + Galactitol 1-phosphate [cytosol]
   Genes: Aliivibrio_sp._A26_bc70__testmultiplegenomes.RAST.CDS.4227 or Aliivibrio_sp._A26_bc70__testmultiplegenomes.RAST.CDS.783

7. D glucosamine transport via PEP Pyr PTS (R_rxn05569)
   D-Glucosamine [extracellular space] + Phosphoenolpyruvate [cytosol] ⇌ Pyruvate [cytosol] + D-Glucosamine 6-phosphate [cytosol]
   Genes: Aliivibrio_sp._A26_bc70__testmultiplegenomes.RAST.CDS.4227 or Aliivibrio_sp._A26_bc70__testmultiplegenomes.RAST.CDS.783

8. maltose transport via PEP Pyr PTS (R_rxn05607)
   Maltose [extracellular space] + Phosphoenolpyruvate [cytosol] ⇌ Pyruvate [cytosol] + Maltose 6'-phosphate [cytosol]
   Genes: (Aliivibrio_sp._A26_bc70__testmultiplegenomes.RAST.CDS.422 or Aliivibrio_sp._A26_bc70__testmultiplegenomes.RAST.CDS.3789) or (Aliivibrio_sp._A26_bc70__testmultiplegenomes.RAST.CDS.4227 or Aliivibrio_sp._A26_bc70__testmultiplegenomes.RAST.CDS.783) or Aliivibrio_sp._A26_bc70__testmultiplegenomes.RAST.CDS.1554 or Aliivibrio_sp._A26_bc70__testmultiplegenomes.RAST.CDS.1554

9. D mannose transport via PEP Pyr PTS (R_rxn05610)
   D-Mannose [extracellular space] + Phosphoenolpyruvate [cytosol] ⇌ Pyruvate [cytosol] + D-Mannose 6-phosphate [cytosol]
   Genes: (Aliivibrio_sp._A26_bc70__testmultiplegenomes.RAST.CDS.4227 or Aliivibrio_sp._A26_bc70__testmultiplegenomes.RAST.CDS.783) or Aliivibrio_sp._A26_bc70__testmultiplegenomes.RAST.CDS.3230 or Aliivibrio_sp._A26_bc70__testmultiplegenomes.RAST.CDS.3230 or Aliivibrio_sp._A26_bc70__testmultiplegenomes.RAST.CDS.3230

10. Mannose 6 phosphate transport via phosphate antiport periplasm (R_rxn08879)
   2 Phosphate [cytosol] + D-Mannose 6-phosphate [extracellular space] ⇌ 2 Phosphate [extracellular space] + D-Mannose 6-phosphate [cytosol]
   Genes: Aliivibrio_sp._A26_bc70__testmultiplegenomes.RAST.CDS.4167

11. mannitol transport via PEP Pyr PTS (R_rxn05617)
   D-Mannitol [extracellular space] + Phosphoenolpyruvate [cytosol] ⇌ Pyruvate [cytosol] + D-Mannitol 1-phosphate [cytosol]
   Genes: (Aliivibrio_sp._A26_bc70__testmultiplegenomes.RAST.CDS.4227 or Aliivibrio_sp._A26_bc70__testmultiplegenomes.RAST.CDS.783) or Aliivibrio_sp._A26_bc70__testmultiplegenomes.RAST.CDS.4146 or (Aliivibrio_sp._A26_bc70__testmultiplegenomes.RAST.CDS.327 or Aliivibrio_sp._A26_bc70__testmultiplegenomes.RAST.CDS.4145) or (Aliivibrio_sp._A26_bc70__testmultiplegenomes.RAST.CDS.327 or Aliivibrio_sp._A26_bc70__testmultiplegenomes.RAST.CDS.4145) or Aliivibrio_sp._A26_bc70__testmultiplegenomes.RAST.CDS.327

12. salicin transport via PEP Pyr PTS (R_rxn05647)
   Salicin [extracellular space] + Phosphoenolpyruvate [cytosol] ⇌ Pyruvate [cytosol] + salc6p [cytosol]
   Genes: Aliivibrio_sp._A26_bc70__testmultiplegenomes.RAST.CDS.783 or Aliivibrio_sp._A26_bc70__testmultiplegenomes.RAST.CDS.4227

13. sucrose transport via PEP Pyr PTS (R_rxn05655)
   Sucrose [extracellular space] + Phosphoenolpyruvate [cytosol] ⇌ Pyruvate [cytosol] + Sucrose 6-phosphate [cytosol]
   Genes: Aliivibrio_sp._A26_bc70__testmultiplegenomes.RAST.CDS.783 or Aliivibrio_sp._A26_bc70__testmultiplegenomes.RAST.CDS.4227

14. N acetylmuramate transport via PEP Pyr PTS periplasm (R_rxn08048)
   N-Acetylmuramate [extracellular space] + Phosphoenolpyruvate [cytosol] ⇌ Pyruvate [cytosol] + N-acetylmuramate 6-phosphate [cytosol]
   Genes: Aliivibrio_sp._A26_bc70__testmultiplegenomes.RAST.CDS.1730 or Aliivibrio_sp._A26_bc70__testmultiplegenomes.RAST.CDS.1730

15. RXN0 2522cp (R_rxn08882)
   2(alpha-D-Mannosyl)-D-glycerate [extracellular space] + Phosphoenolpyruvate [cytosol] ⇌ Pyruvate [cytosol] + 2(alpha-D-Mannosyl-6-phosphate)-D-glycerate [cytosol]
   Genes: Aliivibrio_sp._A26_bc70__testmultiplegenomes.RAST.CDS.4162 or Aliivibrio_sp._A26_bc70__testmultiplegenomes.RAST.CDS.4162 or Aliivibrio_sp._A26_bc70__testmultiplegenomes.RAST.CDS.4162

16. D sorbitol transport via PEP Pyr PTS periplasm (R_rxn09242)
   D-Sorbitol [extracellular space] + Phosphoenolpyruvate [cytosol] ⇌ Pyruvate [cytosol] + D-Sorbitol 6-phosphate [cytosol]
   Genes: Aliivibrio_sp._A26_bc70__testmultiplegenomes.RAST.CDS.4227 or Aliivibrio_sp._A26_bc70__testmultiplegenomes.RAST.CDS.783

17. phosphate transporting ATPase (R_rxn05145), EC 3.6.3.27, 3.A.1.7.-, 7.3.2.1
   ATP [cytosol] + H2O [cytosol] + Phosphate [extracellular space] → H+ [cytosol] + ADP [cytosol] + 2 Phosphate [cytosol]
   Genes: (Aliivibrio_sp._A26_bc70__testmultiplegenomes.RAST.CDS.3603 or Aliivibrio_sp._A26_bc70__testmultiplegenomes.RAST.CDS.690 or Aliivibrio_sp._A26_bc70__testmultiplegenomes.RAST.CDS.1091) or (Aliivibrio_sp._A26_bc70__testmultiplegenomes.RAST.CDS.691 or Aliivibrio_sp._A26_bc70__testmultiplegenomes.RAST.CDS.1090) or (Aliivibrio_sp._A26_bc70__testmultiplegenomes.RAST.CDS.694 or Aliivibrio_sp._A26_bc70__testmultiplegenomes.RAST.CDS.1088) or Aliivibrio_sp._A26_bc70__testmultiplegenomes.RAST.CDS.3210 or (Aliivibrio_sp._A26_bc70__testmultiplegenomes.RAST.CDS.1089 or Aliivibrio_sp._A26_bc70__testmultiplegenomes.RAST.CDS.692 or Aliivibrio_sp._A26_bc70__testmultiplegenomes.RAST.CDS.693)

18. Heme transport via ABC system (R_rxn05148)
   ATP [cytosol] + H2O [cytosol] + Protoheme [extracellular space] → H+ [cytosol] + ADP [cytosol] + Phosphate [cytosol] + Protoheme [cytosol]
   Genes: Aliivibrio_sp._A26_bc70__testmultiplegenomes.RAST.CDS.861 or Aliivibrio_sp._A26_bc70__testmultiplegenomes.RAST.CDS.862 or Aliivibrio_sp._A26_bc70__testmultiplegenomes.RAST.CDS.860 or Aliivibrio_sp._A26_bc70__testmultiplegenomes.RAST.CDS.863

19. zinc transport via ABC system (R_rxn05150), EC 3.A.1.15.-, 7.2.2.s
   ATP [cytosol] + H2O [cytosol] + Zinc [extracellular space] → H+ [cytosol] + ADP [cytosol] + Phosphate [cytosol] + Zinc [cytosol]
   Genes: Aliivibrio_sp._A26_bc70__testmultiplegenomes.RAST.CDS.2034 or Aliivibrio_sp._A26_bc70__testmultiplegenomes.RAST.CDS.2036 or Aliivibrio_sp._A26_bc70__testmultiplegenomes.RAST.CDS.2035

20. sulfate transporting ATPase (R_rxn05153), EC 3.6.3.25
   ATP [cytosol] + H2O [cytosol] + Sulfate [extracellular space] → H+ [cytosol] + ADP [cytosol] + Phosphate [cytosol] + Sulfate [cytosol]
   Genes: Aliivibrio_sp._A26_bc70__testmultiplegenomes.RAST.CDS.786

21. sulfate transport in via proton symport (R_rxn05651), EC 2.A.53.-.-
   H+ [extracellular space] + Sulfate [extracellular space] ⇌ H+ [cytosol] + Sulfate [cytosol]
   Genes: Aliivibrio_sp._A26_bc70__testmultiplegenomes.RAST.CDS.2860 or Aliivibrio_sp._A26_bc70__testmultiplegenomes.RAST.CDS.2886 or Aliivibrio_sp._A26_bc70__testmultiplegenomes.RAST.CDS.946

22. ATP phosphohydrolase polar amino acid importing (R_rxn05154), EC 3.6.3.21, 3.A.1.3.-
   ATP [cytosol] + H2O [cytosol] + L-Arginine [extracellular space] → H+ [cytosol] + ADP [cytosol] + Phosphate [cytosol] + L-Arginine [cytosol]
   Genes: Aliivibrio_sp._A26_bc70__testmultiplegenomes.RAST.CDS.1116 or Aliivibrio_sp._A26_bc70__testmultiplegenomes.RAST.CDS.1118

23. TRANS RXNBWI 115637cemaizeexpARG (R_rxn05303)
   L-Arginine [extracellular space] + H+ [extracellular space] ⇌ H+ [cytosol] + L-Arginine [cytosol]
   Genes: unknown gene

24. arginineornithine antiporter periplasm (R_rxn08153)
   L-Arginine [extracellular space] + Ornithine [cytosol] ⇌ Ornithine [extracellular space] + L-Arginine [cytosol]
   Genes: Aliivibrio_sp._A26_bc70__testmultiplegenomes.RAST.CDS.779

25. ornithine transport via ABC system (R_rxn05156), EC 3.6.3.21
   ATP [cytosol] + H2O [cytosol] + Ornithine [extracellular space] → H+ [cytosol] + ADP [cytosol] + Phosphate [cytosol] + Ornithine [cytosol]
   Genes: Aliivibrio_sp._A26_bc70__testmultiplegenomes.RAST.CDS.1117 or Aliivibrio_sp._A26_bc70__testmultiplegenomes.RAST.CDS.1116 or Aliivibrio_sp._A26_bc70__testmultiplegenomes.RAST.CDS.1118 or Aliivibrio_sp._A26_bc70__testmultiplegenomes.RAST.CDS.1119

26. putrescineornithine antiporter periplasm (R_rxn09214)
   Putrescine [extracellular space] + Ornithine [cytosol] ⇌ Ornithine [extracellular space] + Putrescine [cytosol]
   Genes: Aliivibrio_sp._A26_bc70__testmultiplegenomes.RAST.CDS.2973

27. monosaccharide transporting ATPase (R_rxn05160), EC 3.6.3.17
   ATP [cytosol] + H2O [cytosol] + D-Ribose [extracellular space] → H+ [cytosol] + ADP [cytosol] + Phosphate [cytosol] + D-Ribose [cytosol]
   Genes: Aliivibrio_sp._A26_bc70__testmultiplegenomes.RAST.CDS.1335 or Aliivibrio_sp._A26_bc70__testmultiplegenomes.RAST.CDS.1334 or Aliivibrio_sp._A26_bc70__testmultiplegenomes.RAST.CDS.1337 or Aliivibrio_sp._A26_bc70__testmultiplegenomes.RAST.CDS.1336

28. putrescine transport via ABC system (R_rxn05163), EC 3.6.3.31
   ATP [cytosol] + H2O [cytosol] + Putrescine [extracellular space] → H+ [cytosol] + ADP [cytosol] + Phosphate [cytosol] + Putrescine [cytosol]
   Genes: Aliivibrio_sp._A26_bc70__testmultiplegenomes.RAST.CDS.1491 or (Aliivibrio_sp._A26_bc70__testmultiplegenomes.RAST.CDS.1489 or Aliivibrio_sp._A26_bc70__testmultiplegenomes.RAST.CDS.1490) or (Aliivibrio_sp._A26_bc70__testmultiplegenomes.RAST.CDS.2829 or Aliivibrio_sp._A26_bc70__testmultiplegenomes.RAST.CDS.1493) or Aliivibrio_sp._A26_bc70__testmultiplegenomes.RAST.CDS.1492

29. ATP phosphohydrolase polar amino acid importing (R_rxn05164), EC 3.6.3.21
   ATP [cytosol] + H2O [cytosol] + L-Histidine [extracellular space] → H+ [cytosol] + ADP [cytosol] + Phosphate [cytosol] + L-Histidine [cytosol]
   Genes: Aliivibrio_sp._A26_bc70__testmultiplegenomes.RAST.CDS.1117 or Aliivibrio_sp._A26_bc70__testmultiplegenomes.RAST.CDS.1119

30. TRANS RXNBWI 115637cemaizeexpHIS (R_rxn05299)
   H+ [extracellular space] + L-Histidine [extracellular space] ⇌ H+ [cytosol] + L-Histidine [cytosol]
   Genes: unknown gene

31. TRANS RXNAVI 26732cebrachyexpCPD 3609 (R_rxn05170), EC 3.6.3.18, 3.6.3.19, 3.A.1.1.-
   ATP [cytosol] + H2O [cytosol] + Maltose [extracellular space] → H+ [cytosol] + ADP [cytosol] + Phosphate [cytosol] + Maltose [cytosol]
   Genes: (Aliivibrio_sp._A26_bc70__testmultiplegenomes.RAST.CDS.4127 or Aliivibrio_sp._A26_bc70__testmultiplegenomes.RAST.CDS.3826 or Aliivibrio_sp._A26_bc70__testmultiplegenomes.RAST.CDS.3008 or Aliivibrio_sp._A26_bc70__testmultiplegenomes.RAST.CDS.3790 or Aliivibrio_sp._A26_bc70__testmultiplegenomes.RAST.CDS.1545 or Aliivibrio_sp._A26_bc70__testmultiplegenomes.RAST.CDS.4040 or Aliivibrio_sp._A26_bc70__testmultiplegenomes.RAST.CDS.3825) or Aliivibrio_sp._A26_bc70__testmultiplegenomes.RAST.CDS.2830 or (Aliivibrio_sp._A26_bc70__testmultiplegenomes.RAST.CDS.3789 or Aliivibrio_sp._A26_bc70__testmultiplegenomes.RAST.CDS.422) or (Aliivibrio_sp._A26_bc70__testmultiplegenomes.RAST.CDS.3788 or Aliivibrio_sp._A26_bc70__testmultiplegenomes.RAST.CDS.3824 or Aliivibrio_sp._A26_bc70__testmultiplegenomes.RAST.CDS.4126 or Aliivibrio_sp._A26_bc70__testmultiplegenomes.RAST.CDS.4041) or Aliivibrio_sp._A26_bc70__testmultiplegenomes.RAST.CDS.2831 or (Aliivibrio_sp._A26_bc70__testmultiplegenomes.RAST.CDS.4043 or Aliivibrio_sp._A26_bc70__testmultiplegenomes.RAST.CDS.4132 or Aliivibrio_sp._A26_bc70__testmultiplegenomes.RAST.CDS.3827 or Aliivibrio_sp._A26_bc70__testmultiplegenomes.RAST.CDS.3786) or (Aliivibrio_sp._A26_bc70__testmultiplegenomes.RAST.CDS.3787 or Aliivibrio_sp._A26_bc70__testmultiplegenomes.RAST.CDS.4125 or Aliivibrio_sp._A26_bc70__testmultiplegenomes.RAST.CDS.3823 or Aliivibrio_sp._A26_bc70__testmultiplegenomes.RAST.CDS.4042)

32. nickel transport via ABC system (R_rxn05174), EC 3.6.3.24, 7.2.2.i
   ATP [cytosol] + H2O [cytosol] + Nickel [extracellular space] → H+ [cytosol] + ADP [cytosol] + Phosphate [cytosol] + Nickel [cytosol]
   Genes: (Aliivibrio_sp._A26_bc70__testmultiplegenomes.RAST.CDS.2176 or Aliivibrio_sp._A26_bc70__testmultiplegenomes.RAST.CDS.2177) or (Aliivibrio_sp._A26_bc70__testmultiplegenomes.RAST.CDS.2179 or Aliivibrio_sp._A26_bc70__testmultiplegenomes.RAST.CDS.2870) or Aliivibrio_sp._A26_bc70__testmultiplegenomes.RAST.CDS.2201 or Aliivibrio_sp._A26_bc70__testmultiplegenomes.RAST.CDS.2202 or Aliivibrio_sp._A26_bc70__testmultiplegenomes.RAST.CDS.2204 or Aliivibrio_sp._A26_bc70__testmultiplegenomes.RAST.CDS.2203 or (Aliivibrio_sp._A26_bc70__testmultiplegenomes.RAST.CDS.2869 or Aliivibrio_sp._A26_bc70__testmultiplegenomes.RAST.CDS.164 or Aliivibrio_sp._A26_bc70__testmultiplegenomes.RAST.CDS.2180 or Aliivibrio_sp._A26_bc70__testmultiplegenomes.RAST.CDS.165) or Aliivibrio_sp._A26_bc70__testmultiplegenomes.RAST.CDS.2200

33. thiamine transport via ABC system (R_rxn05177), EC 7.6.2.p
   ATP [cytosol] + H2O [cytosol] + Thiamin [extracellular space] → H+ [cytosol] + ADP [cytosol] + Phosphate [cytosol] + Thiamin [cytosol]
   Genes: Aliivibrio_sp._A26_bc70__testmultiplegenomes.RAST.CDS.2627 and Aliivibrio_sp._A26_bc70__testmultiplegenomes.RAST.CDS.2624 and (Aliivibrio_sp._A26_bc70__testmultiplegenomes.RAST.CDS.2625 or Aliivibrio_sp._A26_bc70__testmultiplegenomes.RAST.CDS.2626)

34. Thiamine transporter (R_rxn09657)
   H+ [extracellular space] + Thiamin [extracellular space] ⇌ H+ [cytosol] + Thiamin [cytosol]
   Genes: unknown gene

35. Glycine betaine transport via ABC system (R_rxn05181), EC 3.A.1.12.-
   ATP [cytosol] + H2O [cytosol] + Glycine betaine [extracellular space] → H+ [cytosol] + ADP [cytosol] + Phosphate [cytosol] + Glycine betaine [cytosol]
   Genes: (Aliivibrio_sp._A26_bc70__testmultiplegenomes.RAST.CDS.2888 or Aliivibrio_sp._A26_bc70__testmultiplegenomes.RAST.CDS.4086) or Aliivibrio_sp._A26_bc70__testmultiplegenomes.RAST.CDS.4084 or Aliivibrio_sp._A26_bc70__testmultiplegenomes.RAST.CDS.4085

36. Glycine betaine transport via proton symport reversible (R_rxn05579), EC 2.A.1.6.-
   Glycine betaine [extracellular space] + H+ [extracellular space] ⇌ H+ [cytosol] + Glycine betaine [cytosol]
   Genes: Aliivibrio_sp._A26_bc70__testmultiplegenomes.RAST.CDS.2186 or Aliivibrio_sp._A26_bc70__testmultiplegenomes.RAST.CDS.1398 or Aliivibrio_sp._A26_bc70__testmultiplegenomes.RAST.CDS.1725

37. D methionine transport via ABC system (R_rxn05183), EC 7.4.2.j
   ATP [cytosol] + H2O [cytosol] + D-Methionine [extracellular space] → H+ [cytosol] + ADP [cytosol] + Phosphate [cytosol] + D-Methionine [cytosol]
   Genes: Aliivibrio_sp._A26_bc70__testmultiplegenomes.RAST.CDS.2194 and Aliivibrio_sp._A26_bc70__testmultiplegenomes.RAST.CDS.2195

38. Vitamin ABC transport (R_rxn05187)
   ATP [cytosol] + H2O [cytosol] + cbl3 [extracellular space] → H+ [cytosol] + ADP [cytosol] + Phosphate [cytosol] + cbl3 [cytosol]
   Genes: Aliivibrio_sp._A26_bc70__testmultiplegenomes.RAST.CDS.2987

39. ATP phosphohydrolase ferric ion transporting (R_rxn05195), EC 3.6.3.30, 7.2.2.e
   ATP [cytosol] + H2O [cytosol] + Iron (Fe3+) [extracellular space] → H+ [cytosol] + ADP [cytosol] + Phosphate [cytosol] + Iron (Fe3+) [cytosol]
   Genes: unknown gene

40. Uracil permease (R_rxn05197), EC 2.A.40.-.-
   H+ [extracellular space] + Uracil [extracellular space] ⇌ H+ [cytosol] + Uracil [cytosol]
   Genes: Aliivibrio_sp._A26_bc70__testmultiplegenomes.RAST.CDS.752 or Aliivibrio_sp._A26_bc70__testmultiplegenomes.RAST.CDS.752

41. TRANS RXNBWI 115572cemaizeexpHYPOXANTHINE (R_rxn05201)
   H+ [extracellular space] + Hypoxanthine [extracellular space] ⇌ H+ [cytosol] + Hypoxanthine [cytosol]
   Genes: Aliivibrio_sp._A26_bc70__testmultiplegenomes.RAST.CDS.4100

42. TRANS RXN 206ce (R_rxn05202), EC 2.A.40.-.-
   H+ [extracellular space] + Xanthine [extracellular space] ⇌ H+ [cytosol] + Xanthine [cytosol]
   Genes: Aliivibrio_sp._A26_bc70__testmultiplegenomes.RAST.CDS.5 or Aliivibrio_sp._A26_bc70__testmultiplegenomes.RAST.CDS.5

43. Transport of deoxycytidine extracellular (R_rxn05205)
   Deoxycytidine [extracellular space] + H+ [extracellular space] ⇌ H+ [cytosol] + Deoxycytidine [cytosol]
   Genes: Aliivibrio_sp._A26_bc70__testmultiplegenomes.RAST.CDS.1486 or Aliivibrio_sp._A26_bc70__testmultiplegenomes.RAST.CDS.651 or Aliivibrio_sp._A26_bc70__testmultiplegenomes.RAST.CDS.2383 or Aliivibrio_sp._A26_bc70__testmultiplegenomes.RAST.CDS.1754

44. TRANS RXNBWI 115525cemaizeexpNA plus (R_rxn05209)
   2 H+ [cytosol] + Sodium [extracellular space] ⇌ 2 H+ [extracellular space] + Sodium [cytosol]
   Genes: Aliivibrio_sp._A26_bc70__testmultiplegenomes.RAST.CDS.1386 or Aliivibrio_sp._A26_bc70__testmultiplegenomes.RAST.CDS.759 or Aliivibrio_sp._A26_bc70__testmultiplegenomes.RAST.CDS.79 or (Aliivibrio_sp._A26_bc70__testmultiplegenomes.RAST.CDS.3222 and Aliivibrio_sp._A26_bc70__testmultiplegenomes.RAST.CDS.1548) or Aliivibrio_sp._A26_bc70__testmultiplegenomes.RAST.CDS.3222 or Aliivibrio_sp._A26_bc70__testmultiplegenomes.RAST.CDS.318 or (Aliivibrio_sp._A26_bc70__testmultiplegenomes.RAST.CDS.1969 or Aliivibrio_sp._A26_bc70__testmultiplegenomes.RAST.CDS.3722) or Aliivibrio_sp._A26_bc70__testmultiplegenomes.RAST.CDS.862 or Aliivibrio_sp._A26_bc70__testmultiplegenomes.RAST.CDS.860 or Aliivibrio_sp._A26_bc70__testmultiplegenomes.RAST.CDS.863 or Aliivibrio_sp._A26_bc70__testmultiplegenomes.RAST.CDS.861 or Aliivibrio_sp._A26_bc70__testmultiplegenomes.RAST.CDS.2857 or Aliivibrio_sp._A26_bc70__testmultiplegenomes.RAST.CDS.2506 or Aliivibrio_sp._A26_bc70__testmultiplegenomes.RAST.CDS.3882

45. Alanine Sodium symporter (R_rxn05215)
   L-Alanine [extracellular space] + Sodium [extracellular space] → L-Alanine [cytosol] + Sodium [cytosol]
   Genes: Aliivibrio_sp._A26_bc70__testmultiplegenomes.RAST.CDS.658 or Aliivibrio_sp._A26_bc70__testmultiplegenomes.RAST.CDS.605

46. TRANS RXNBWI 115637cemaizeexpL ALPHA ALANINE (R_rxn05496)
   L-Alanine [extracellular space] + H+ [extracellular space] ⇌ H+ [cytosol] + L-Alanine [cytosol]
   Genes: Aliivibrio_sp._A26_bc70__testmultiplegenomes.RAST.CDS.658 or Aliivibrio_sp._A26_bc70__testmultiplegenomes.RAST.CDS.605

47. TRANS RXNBWI 115637cemaizeexpL ASPARTATE (R_rxn05217)
   L-Aspartate [extracellular space] + H+ [extracellular space] ⇌ H+ [cytosol] + L-Aspartate [cytosol]
   Genes: Aliivibrio_sp._A26_bc70__testmultiplegenomes.RAST.CDS.1823 or Aliivibrio_sp._A26_bc70__testmultiplegenomes.RAST.CDS.1689

48. nonpolar amino acid transporting ATPase (R_rxn05219), EC 3.6.3.22
   ATP [cytosol] + H2O [cytosol] + L-Methionine [extracellular space] → H+ [cytosol] + ADP [cytosol] + Phosphate [cytosol] + L-Methionine [cytosol]
   Genes: (Aliivibrio_sp._A26_bc70__testmultiplegenomes.RAST.CDS.2195 and Aliivibrio_sp._A26_bc70__testmultiplegenomes.RAST.CDS.2194) or Aliivibrio_sp._A26_bc70__testmultiplegenomes.RAST.CDS.2193

49. TRANS RXNBWI 115637cemaizeexpMET (R_rxn09672)
   H+ [extracellular space] + L-Methionine [extracellular space] ⇌ H+ [cytosol] + L-Methionine [cytosol]
   Genes: unknown gene

50. D glucose transport via PEP Pyr PTS (R_rxn05226)
   D-Glucose [extracellular space] + Phosphoenolpyruvate [cytosol] → Pyruvate [cytosol] + D-Glucose 6-phosphate [cytosol]
   Genes: (Aliivibrio_sp._A26_bc70__testmultiplegenomes.RAST.CDS.4227 or Aliivibrio_sp._A26_bc70__testmultiplegenomes.RAST.CDS.783) or Aliivibrio_sp._A26_bc70__testmultiplegenomes.RAST.CDS.1554 or Aliivibrio_sp._A26_bc70__testmultiplegenomes.RAST.CDS.782 or (Aliivibrio_sp._A26_bc70__testmultiplegenomes.RAST.CDS.964 or Aliivibrio_sp._A26_bc70__testmultiplegenomes.RAST.CDS.3796) or (Aliivibrio_sp._A26_bc70__testmultiplegenomes.RAST.CDS.3069 or Aliivibrio_sp._A26_bc70__testmultiplegenomes.RAST.CDS.3872) or Aliivibrio_sp._A26_bc70__testmultiplegenomes.RAST.CDS.784 or (Aliivibrio_sp._A26_bc70__testmultiplegenomes.RAST.CDS.964 or Aliivibrio_sp._A26_bc70__testmultiplegenomes.RAST.CDS.3796) or Aliivibrio_sp._A26_bc70__testmultiplegenomes.RAST.CDS.1554

51. Glucose 6 phosphate transport via phosphate antiport (R_rxn05563)
   2 Phosphate [cytosol] + D-Glucose 6-phosphate [extracellular space] ⇌ 2 Phosphate [extracellular space] + D-Glucose 6-phosphate [cytosol]
   Genes: Aliivibrio_sp._A26_bc70__testmultiplegenomes.RAST.CDS.4167

52. TRANS RXNBWI 115637cemaizeexpLEU (R_rxn05243)
   H+ [extracellular space] + L-Leucine [extracellular space] ⇌ H+ [cytosol] + L-Leucine [cytosol]
   Genes: unknown gene

53. TRANS RXNBWI 115637cemaizeexpILE (R_rxn05244)
   H+ [extracellular space] + L-Isoleucine [extracellular space] ⇌ H+ [cytosol] + L-Isoleucine [cytosol]
   Genes: unknown gene

54. folate transport via proton simport (R_rxn05255)
   Folate [extracellular space] + H+ [extracellular space] ⇌ H+ [cytosol] + Folate [cytosol]
   Genes: unknown gene

55. TRANS RXNBWI 115637cemaizeexpTHR (R_rxn05300)
   H+ [extracellular space] + L-Threonine [extracellular space] ⇌ H+ [cytosol] + L-Threonine [cytosol]
   Genes: unknown gene

56. TRANS RXNBWI 115637cemaizeexpTYR (R_rxn05301), EC 2.A.3.1.-
   H+ [extracellular space] + L-Tyrosine [extracellular space] ⇌ H+ [cytosol] + L-Tyrosine [cytosol]
   Genes: Aliivibrio_sp._A26_bc70__testmultiplegenomes.RAST.CDS.1653 or Aliivibrio_sp._A26_bc70__testmultiplegenomes.RAST.CDS.1679 or Aliivibrio_sp._A26_bc70__testmultiplegenomes.RAST.CDS.1678

57. TRANS RXNBWI 115637cemaizeexpPHE (R_rxn05306), EC 2.A.3.1.-
   H+ [extracellular space] + L-Phenylalanine [extracellular space] ⇌ H+ [cytosol] + L-Phenylalanine [cytosol]
   Genes: unknown gene

58. TRANS RXNBWI 115637cemaizeexpSER (R_rxn05307), EC 2.A.42.-.-
   H+ [extracellular space] + L-Serine [extracellular space] ⇌ H+ [cytosol] + L-Serine [cytosol]
   Genes: Aliivibrio_sp._A26_bc70__testmultiplegenomes.RAST.CDS.1673

59. Pantothenate reversible transport via proton symport (R_rxn05308)
   H+ [extracellular space] + pnto_R [extracellular space] ⇌ H+ [cytosol] + pnto_R [cytosol]
   Genes: unknown gene

60. Nicotinate transport Plasma membrane (R_rxn05310)
   Nicotinate [extracellular space] ⇌ Nicotinate [cytosol]
   Genes: unknown gene

61. Inorganic phosphate transporter (R_rxn05312), EC 2.A.20.-.-
   H+ [cytosol] + Phosphate [cytosol] → H+ [extracellular space] + Phosphate [extracellular space]
   Genes: Aliivibrio_sp._A26_bc70__testmultiplegenomes.RAST.CDS.453

62. phosphate transport inout via three Na plus symporter (R_rxn05313), EC 2.A.58.-.-
   3 Sodium [extracellular space] + Phosphate [extracellular space] → Phosphate [cytosol] + 3 Sodium [cytosol]
   Genes: Aliivibrio_sp._A26_bc70__testmultiplegenomes.RAST.CDS.2425

63. TRANS RXNBWI 115401cemaizeexpOH (R_rxn05319)
   H2O [extracellular space] ⇌ H2O [cytosol]
   Genes: Aliivibrio_sp._A26_bc70__testmultiplegenomes.RAST.CDS.1303

64. TRANS RXN 173ce (R_rxn05466)
   Ammonium [extracellular space] ⇌ Ammonium [cytosol]
   Genes: Aliivibrio_sp._A26_bc70__testmultiplegenomes.RAST.CDS.2451

65. CO2 transporter via diffusion (R_rxn05467)
   CO2 [extracellular space] ⇌ CO2 [cytosol]
   Genes: unknown gene

66. TRANS RXNAVI 26568ce (R_rxn05468)
   O2 [extracellular space] → O2 [cytosol]
   Genes: unknown gene